Ubiquinone and other terpenoid-quinone biosynthesis in Anaerobutyricum hallii
Subsystem of 39488.0 (lanl/friendlyNets), a genome-scale metabolic model of Anaerobutyricum hallii. It holds 11 reactions and 5 genes.
The model file names no subsystems; reactions are grouped by the subsystem or pathway that their identifiers have in BiGG, VMH, KEGG or MetaCyc, so a group may be only a fragment of its pathway.

reaction | equation | compartment | EC | gene rule | PMID
L-Tyrosine:2-oxoglutarate aminotransferase | 2-Oxoglutarate + L-Tyrosine <=> L-Glutamate + p-hydroxyphenylpyruvate | cytosol | 2.6.1.1, 2.6.1.5, 2.6.1.57 | QUF81050.1 or QUF81343.1 or QUF81343.1 or QUF81002.1 or QUF81050.1 or QUF80637.1 or QUF79982.1 or QUF81050.1 or QUF81343.1 | -
chorismate pyruvate-lyase (4-hydroxybenzoate-forming) | Chorismate => 4-Hydroxybenzoate + Pyruvate | cytosol | 4.1.3.40 | - | -
all-trans-octaprenyl-diphosphate:4-hydroxybenzoate 3-octaprenyltransferase | 4-Hydroxybenzoate + Farnesylfarnesylgeraniol => 3-Octaprenyl-4-hydroxybenzoate + PPi + H+ | cytosol | 2.5.1.-, 2.5.1.39 | - | -
Chorismate hydroxymutase | Chorismate => Isochorismate | cytosol | 5.4.4.2, 5.4.99.6 | - | -
2-succinyl-5-enolpyruvyl-6-hydroxy-3-cyclohexene-1-carboxylate synthase | Isochorismate + 2-Oxoglutarate + H+ => CO2 + 2-Succinyl-5-enolpyruvyl-6-hydroxy-3-cyclohexene-1-carboxylate | cytosol | 2.2.1.9 | - | -
2-succinyl-6-hydroxy-2,4-cyclohexadiene-1-carboxylate synthase | 2-Succinyl-5-enolpyruvyl-6-hydroxy-3-cyclohexene-1-carboxylate => SHCHC + Pyruvate | cytosol | 4.2.99.20 | - | -
(1R,6R)-6-hydroxy-2-succinylcyclohexa-2,4-diene-1-carboxylate hydrolyase (2-succinylbenzoate-forming) | SHCHC => H2O + Succinylbenzoate | cytosol | 4.2.1.113 | - | -
O-Succinylbenzoate:CoA ligase (AMP-forming) | Succinylbenzoate + ATP + CoA => PPi + AMP + H+ + Succinylbenzoyl-CoA | cytosol | 6.2.1.26 | - | -
rxn03396 | 2-Octaprenyl-6-methoxyphenol + NADPH + O2 => H2O + NADP + H+ + 2-Octaprenyl-6-methoxy-1,4-benzoquinone | cytosol | 1.14.13.- | - | -
rxn03397_c0 | 2-Octaprenyl-6-methoxy-1,4-benzoquinone + S-Adenosyl-L-methionine => 2-Octaprenyl-3-methyl-6-methoxy-1,4-benzoquinone + S-Adenosyl-homocysteine + H+ | cytosol | 2.1.1.201 | - | -
2-Octaprenyl-3-methyl-6-methoxy-1,4-benzoquinone ,NADPH2:oxygen oxidoreductase | NADPH + O2 + H+ + 2-Octaprenyl-3-methyl-6-methoxy-1,4-benzoquinone => 2-Octaprenyl-3-methyl-5-hydroxy-6-methoxy-1,4-benzoquinone + H2O + NADP | cytosol | 1.14.13.- | - | -

Genes: QUF81050.1, QUF81343.1, QUF81002.1, QUF80637.1, QUF79982.1